KBase model GCF_000020725.1: Fatty Acid Degradation
Organism: Citrifermentans bemidjiense Bem
4 reactions and 12 genes.
The model file names no subsystems; reactions are grouped by the subsystem or pathway that their identifiers have in BiGG, VMH, KEGG or MetaCyc, so a group may be only a fragment of its pathway.

- NAD + (S)-3-Hydroxybutyryl-CoA <-> NADH + H+ + Acetoacetyl-CoA in the cytosol. (S)-3-Hydroxybutanoyl-CoA:NAD+ oxidoreductase (EC 1.1.1.211, 1.1.1.35), encoded by GBEM_RS10650 and GBEM_RS07125.
- 2 Acetyl-CoA <-> CoA + Acetoacetyl-CoA in the cytosol. Acetyl-CoA:acetyl-CoA C-acetyltransferase (EC 2.3.1.9), encoded by (GBEM_RS07210 and GBEM_RS07115 and GBEM_RS14150 and GBEM_RS10655 and GBEM_RS17845 and GBEM_RS07335) or (GBEM_RS07210 and GBEM_RS07115 and GBEM_RS14150 and GBEM_RS10655 and GBEM_RS17845 and GBEM_RS03125 and GBEM_RS07335).
- (S)-3-Hydroxybutyryl-CoA <-> H2O + Crotonyl-CoA in the cytosol. (S)-3-Hydroxybutanoyl-CoA hydro-lyase (EC 4.2.1.-, 4.2.1.17, 4.2.1.55), encoded by GBEM_RS07200 and GBEM_RS07255.
- Crotonyl-CoA + FADH2 -> FAD + H+ + Butyryl-CoA in the cytosol. Butanoyl-CoA:oxygen 2-oxidoreductase (EC 1.3.3.6, 1.3.8.1, 1.3.99.-), encoded by GBEM_RS07300.